A KEGG organism pathway
Organism: Allofrancisella frigidaquae (Prokaryotes > Bacteria > other Gammaproteobacteria > Allofrancisella)
Genes are placed on KEGG's reference pathway by orthology. The organism may not use every step.
Only part of this genome's gene assignments is listed here. (part 2 of 4)

Reaction sequence 16
3. 8-Amino-7-oxononanoate <=> 7,8-Diaminononanoate. S-Adenosyl-L-methionine + 8-Amino-7-oxononanoate <=> S-Adenosyl-4-methylthio-2-oxobutanoate + 7,8-Diaminononanoate (R03231, EC 2.6.1.62). Catalysed by adenosylmethionine---8-amino-7-oxononanoate aminotransferase: bioA (E3E15_04450).
4. 7,8-Diaminononanoate <=> Dethiobiotin. ATP + 7,8-Diaminononanoate + CO2 <=> ADP + Orthophosphate + Dethiobiotin (R03182, EC 6.3.3.3). Catalysed by dethiobiotin synthetase: bioD (E3E15_04470).
5. Dethiobiotin <=> Biotin. Dethiobiotin + Sulfur donor + 2 S-Adenosyl-L-methionine + 2 e- + 2 H+ <=> Biotin + 2 L-Methionine + 2 5'-Deoxyadenosine (R01078, EC 2.8.1.6). Catalysed by biotin synthase: bioB (E3E15_04455).

Reaction sequence 17
1. IMP <=> N6-(1,2-Dicarboxyethyl)-AMP. GTP + IMP + L-Aspartate <=> GDP + Orthophosphate + N6-(1,2-Dicarboxyethyl)-AMP (R01135, EC 6.3.4.4). Catalysed by adenylosuccinate synthase: E3E15_07145.
2. N6-(1,2-Dicarboxyethyl)-AMP <=> AMP. N6-(1,2-Dicarboxyethyl)-AMP <=> Fumarate + AMP (R01083, EC 4.3.2.2). Catalysed by adenylosuccinate lyase: E3E15_00565.
3. AMP <=> ADP. ATP + AMP <=> 2 ADP (R00127, EC 2.7.4.3). Catalysed by adenylate kinase: E3E15_03615.
4. ADP <=> ATP. ATP + NDP <=> ADP + Nucleoside triphosphate (R00331, EC 2.7.4.6). Catalysed by nucleoside-diphosphate kinase: E3E15_06815.

Reaction sequence 18
1. D-Ribulose 5-phosphate <=> D-Arabinose 5-phosphate. D-Arabinose 5-phosphate <=> D-Ribulose 5-phosphate (R01530, EC 5.3.1.13). Catalysed by arabinose-5-phosphate isomerase: E3E15_04725.
2. D-Arabinose 5-phosphate <=> 3-Deoxy-D-manno-octulosonate 8-phosphate. 3-Deoxy-D-manno-octulosonate 8-phosphate + Orthophosphate <=> Phosphoenolpyruvate + D-Arabinose 5-phosphate + H2O (R03254, EC 2.5.1.55). Catalysed by 2-dehydro-3-deoxyphosphooctonate aldolase (KDO 8-P synthase): E3E15_05075.
3. 3-Deoxy-D-manno-octulosonate 8-phosphate <=> 3-Deoxy-D-manno-octulosonate. 3-Deoxy-D-manno-octulosonate 8-phosphate + H2O <=> 3-Deoxy-D-manno-octulosonate + Orthophosphate (R03350, EC 3.1.3.45). Catalysed by 3-deoxy-D-manno-octulosonate 8-phosphate phosphatase (KDO 8-P phosphatase): E3E15_02700.
4. 3-Deoxy-D-manno-octulosonate <=> CMP-3-deoxy-D-manno-octulosonate. CTP + 3-Deoxy-D-manno-octulosonate <=> Diphosphate + CMP-3-deoxy-D-manno-octulosonate (R03351, EC 2.7.7.38). Catalysed by 3-deoxy-manno-octulosonate cytidylyltransferase (CMP-KDO synthetase): kdsB (E3E15_04555).

Reaction sequence 19
1. Glycine + Lipoylprotein <=> [Protein]-S8-aminomethyldihydrolipoyllysine + CO2 (R03425, EC 1.4.4.2). Catalysed by glycine cleavage system P protein (glycine dehydrogenase) subunit 1: E3E15_03045; glycine cleavage system P protein (glycine dehydrogenase) subunit 2: E3E15_03050.
2. [Protein]-S8-aminomethyldihydrolipoyllysine + Tetrahydrofolate <=> Dihydrolipoylprotein + 5,10-Methylenetetrahydrofolate + Ammonia (R04125, EC 2.1.2.10). Catalysed by glycine cleavage system T protein (aminomethyltransferase): gcvT (E3E15_03035).
3. Dihydrolipoylprotein <=> Lipoylprotein. Dihydrolipoylprotein + NAD+ <=> Lipoylprotein + NADH + H+ (R03815, EC 1.8.1.4). Catalysed by dihydrolipoyl dehydrogenase: lpdA.
4. From the substrate of step 2: Glycine + Tetrahydrofolate <=> Ammonia + 5,10-Methylenetetrahydrofolate. Glycine + Tetrahydrofolate + NAD+ <=> 5,10-Methylenetetrahydrofolate + Ammonia + CO2 + NADH + H+ (R01221, EC 1.4.1.27). Catalysed by glycine cleavage system P protein (glycine dehydrogenase) subunit 1: E3E15_03045; glycine cleavage system P protein (glycine dehydrogenase) subunit 2: E3E15_03050; dihydrolipoyl dehydrogenase: lpdA; glycine cleavage system T protein (aminomethyltransferase): gcvT; glycine cleavage system H protein: gcvH (E3E15_02910), gcvH (E3E15_03040).

Reaction sequence 20 (genes listed for only part of it)
1. Acetyl-CoA <=> Malonyl-CoA. ATP + Acetyl-CoA + HCO3- <=> ADP + Orthophosphate + Malonyl-CoA (R00742, EC 6.4.1.2). Catalysed by acetyl-CoA carboxylase, biotin carboxylase subunit: accC (E3E15_05250); acetyl-CoA carboxylase carboxyl transferase subunit alpha: E3E15_01255; acetyl-CoA carboxylase carboxyl transferase subunit beta: E3E15_06810; acetyl-CoA carboxylase biotin carboxyl carrier protein: E3E15_05245.
2. Malonyl-CoA <=> Malonyl-[acyl-carrier protein]. Malonyl-CoA + Acyl-carrier protein <=> CoA + Malonyl-[acyl-carrier protein] (R01626, EC 2.3.1.39). Catalysed by [acyl-carrier-protein] S-malonyltransferase: fabD (E3E15_05790).
3. From the substrate of step 1: Acetyl-CoA <=> Acetyl-[acyl-carrier protein]. Reaction R01624.
4. Acetyl-[acyl-carrier protein] + Malonyl-[acyl-carrier protein] <=> Acetoacetyl-[acp]. Reaction R04355 (fabF), as in step 1 of reaction sequence 1.
- Alternative to steps 3-4: Acetyl-CoA + Malonyl-[acyl-carrier protein] <=> Acetoacetyl-[acp]. Acetyl-CoA + Malonyl-[acyl-carrier protein] <=> Acetoacetyl-[acp] + CoA + CO2 (R10707, EC 2.3.1.180). Catalysed by 3-oxoacyl-[acyl-carrier-protein] synthase III: E3E15_05795.

Reaction sequence 21
1. Octanoyl-[acp] <=> [Lipoyl-carrier protein E2]-N6-octanoyl-L-lysine. Octanoyl-[acp] + Lipoyl-carrier protein E2 <=> [Lipoyl-carrier protein E2]-N6-octanoyl-L-lysine + Acyl-carrier protein (R12427, EC 2.3.1.181). Catalysed by lipoyl(octanoyl) transferase: lipB (E3E15_04235).
2. [Lipoyl-carrier protein E2]-N6-octanoyl-L-lysine <=> Enzyme N6-(dihydrolipoyl)lysine. [Lipoyl-carrier protein E2]-N6-octanoyl-L-lysine + [Fe-S] cluster scaffold protein carrying a [4Fe-4S]2+ cluster + 2 S-Adenosyl-L-methionine + 2 Reduced [2Fe-2S] ferredoxin + 8 H+ <=> Enzyme N6-(dihydrolipoyl)lysine + [Fe-S] cluster scaffold protein + 2 Hydrogen sulfide + 4 Fe2+ + 2 L-Methionine + 2 5'-Deoxyadenosine + 2 Oxidized [2Fe-2S] ferredoxin (R12423, EC 2.8.1.8). Catalysed by lipoyl synthase: lipA (E3E15_03550).
3. From the substrate of step 1: Octanoyl-[acp] <=> [Glycine cleavage system H]-N6-octanoyl-L-lysine. Octanoyl-[acp] + Glycine cleavage system H <=> [Glycine cleavage system H]-N6-octanoyl-L-lysine + Acyl-carrier protein (R12428, EC 2.3.1.181). Catalysed by lipoyl(octanoyl) transferase: lipB.
4. [Glycine cleavage system H]-N6-octanoyl-L-lysine <=> Dihydrolipoylprotein. [Glycine cleavage system H]-N6-octanoyl-L-lysine + [Fe-S] cluster scaffold protein carrying a [4Fe-4S]2+ cluster + 2 S-Adenosyl-L-methionine + 2 Reduced [2Fe-2S] ferredoxin + 8 H+ <=> Dihydrolipoylprotein + [Fe-S] cluster scaffold protein + 2 Hydrogen sulfide + 4 Fe2+ + 2 L-Methionine + 2 5'-Deoxyadenosine + 2 Oxidized [2Fe-2S] ferredoxin (R12424, EC 2.8.1.8). Catalysed by lipoyl synthase: lipA.

Reaction sequence 22
1. 3-Phospho-D-glycerate <=> 3-Phosphonooxypyruvate. 3-Phospho-D-glycerate + NAD+ <=> 3-Phosphonooxypyruvate + NADH + H+ (R01513, EC 1.1.1.95). Catalysed by D-3-phosphoglycerate dehydrogenase / 2-oxoglutarate reductase: serA (E3E15_04440).
2. 3-Phosphonooxypyruvate <=> O-Phospho-L-serine. O-Phospho-L-serine + 2-Oxoglutarate <=> 3-Phosphonooxypyruvate + L-Glutamate (R04173, EC 2.6.1.52). Catalysed by phosphoserine aminotransferase: serC (E3E15_04665).
3. O-Phospho-L-serine <=> L-Serine. O-Phospho-L-serine + H2O <=> L-Serine + Orthophosphate (R00582, EC 3.1.3.3). Catalysed by phosphoserine phosphatase: E3E15_02515.

Reaction sequence 23
1. alpha-D-Glucose <=> alpha-D-Glucose 6-phosphate. ATP + alpha-D-Glucose <=> ADP + alpha-D-Glucose 6-phosphate (R01786, EC 2.7.1.2). Catalysed by glucokinase: glk (E3E15_06135).
2. alpha-D-Glucose 6-phosphate <=> D-Glucose 1-phosphate. D-Glucose 1-phosphate <=> alpha-D-Glucose 6-phosphate (R00959, EC 5.4.2.2). Catalysed by phosphomannomutase / phosphoglucomutase: E3E15_01325.
3. D-Glucose 1-phosphate <=> UDP-glucose. UTP + D-Glucose 1-phosphate <=> Diphosphate + UDP-glucose (R00289, EC 2.7.7.9). Catalysed by UTP--glucose-1-phosphate uridylyltransferase: galU (E3E15_04585).

Reaction sequence 24
1. Phosphatidate <=> CDP-diacylglycerol. CTP + Phosphatidate <=> Diphosphate + CDP-diacylglycerol (R01799, EC 2.7.7.41). Catalysed by phosphatidate cytidylyltransferase: E3E15_07000.
2. CDP-diacylglycerol <=> Phosphatidylserine. CDP-diacylglycerol + L-Serine <=> CMP + Phosphatidylserine (R01800, EC 2.7.8.8). Catalysed by CDP-diacylglycerol---serine O-phosphatidyltransferase: E3E15_01845.
3. Phosphatidylserine <=> Phosphatidylethanolamine. Phosphatidylserine <=> Phosphatidylethanolamine + CO2 (R02055, EC 4.1.1.65). Catalysed by phosphatidylserine decarboxylase: psd (E3E15_01665).

Reaction sequence 25
1. D-Fructose 6-phosphate <=> D-Mannose 6-phosphate. D-Mannose 6-phosphate <=> D-Fructose 6-phosphate (R00772, EC 5.3.1.8). Catalysed by mannose-6-phosphate isomerase: E3E15_05415.
2. D-Mannose 6-phosphate <=> D-Mannose 1-phosphate (R01818, EC 5.4.2.8). Catalysed by phosphomannomutase / phosphoglucomutase: E3E15_01325.
3. D-Mannose 1-phosphate <=> GDP-mannose. GTP + D-Mannose 1-phosphate <=> Diphosphate + GDP-mannose (R00885, EC 2.7.7.13). Catalysed by mannose-1-phosphate guanylyltransferase: E3E15_05570.

Reaction sequence 26
1. L-Glutamate <=> gamma-L-Glutamyl-L-cysteine. ATP + L-Glutamate + L-Cysteine <=> ADP + Orthophosphate + gamma-L-Glutamyl-L-cysteine (R00894, EC 6.3.2.2). Catalysed by glutamate---cysteine ligase: gshA (E3E15_06785).
2. gamma-L-Glutamyl-L-cysteine <=> Glutathione. ATP + gamma-L-Glutamyl-L-cysteine + Glycine <=> ADP + Orthophosphate + Glutathione (R00497, EC 6.3.2.3). Catalysed by glutathione synthase: gshB (E3E15_04065).

Reaction sequence 27
1. Acetyl-CoA <=> Acetyl phosphate. Acetyl-CoA + Orthophosphate <=> CoA + Acetyl phosphate (R00230, EC 2.3.1.8). Catalysed by phosphate acetyltransferase: E3E15_07240.
2. Acetyl phosphate <=> Acetate. ATP + Acetate <=> ADP + Acetyl phosphate (R00315, EC 2.7.2.1). Catalysed by acetate kinase: E3E15_07235.

Reaction sequence 28
1. L-Proline <=> (S)-1-Pyrroline-5-carboxylate. L-Proline + Quinone <=> (S)-1-Pyrroline-5-carboxylate + Hydroquinone (R01253, EC 1.5.5.2). Catalysed by RHH-type transcriptional regulator, proline utilization regulon repressor / proline dehydrogenase / delta 1-pyrroline-5-carboxylate dehydrogenase: putA (E3E15_03665).
2. (S)-1-Pyrroline-5-carboxylate <=> L-Glutamate 5-semialdehyde. L-Glutamate 5-semialdehyde <=> (S)-1-Pyrroline-5-carboxylate + H2O (R03314). Non-enzymatic.
3. L-Glutamate 5-semialdehyde <=> L-Glutamate. L-Glutamate 5-semialdehyde + NADP+ + H2O <=> L-Glutamate + NADPH + H+ (R13148, EC 1.2.1.88). Catalysed by RHH-type transcriptional regulator, proline utilization regulon repressor / proline dehydrogenase / delta 1-pyrroline-5-carboxylate dehydrogenase: putA.

Reaction sequence 29
1. GDP-mannose <=> GDP-4-dehydro-6-deoxy-D-mannose. GDP-mannose <=> GDP-4-dehydro-6-deoxy-D-mannose + H2O (R00888, EC 4.2.1.47). Catalysed by GDPmannose 4,6-dehydratase: gmd (E3E15_05625).
2. GDP-4-dehydro-6-deoxy-D-mannose <=> GDP-L-fucose. GDP-L-fucose + NADP+ <=> GDP-4-dehydro-6-deoxy-D-mannose + NADPH + H+ (R05692, EC 1.1.1.271). Catalysed by GDP-L-fucose synthase: E3E15_05620.

Reaction sequence 30 (genes listed for only part of it)
1. Palmitoyl-CoA <=> trans-Hexadec-2-enoyl-CoA. Palmitoyl-CoA + FAD <=> trans-Hexadec-2-enoyl-CoA + FADH2 (R01279, EC 1.3.99.-). Catalysed by acyl-CoA dehydrogenase: E3E15_01930.
2. trans-Hexadec-2-enoyl-CoA <=> (S)-3-Hydroxyhexadecanoyl-CoA. Reaction R04738.
3. (S)-3-Hydroxyhexadecanoyl-CoA <=> 3-Oxopalmitoyl-CoA. (S)-3-Hydroxyhexadecanoyl-CoA + NAD+ <=> 3-Oxopalmitoyl-CoA + NADH + H+ (R04737, EC 1.1.1.35). Catalysed by 3-hydroxyacyl-CoA dehydrogenase: E3E15_01925.
4. 3-Oxopalmitoyl-CoA <=> Tetradecanoyl-CoA + Acetyl-CoA. Tetradecanoyl-CoA + Acetyl-CoA <=> CoA + 3-Oxopalmitoyl-CoA (R03991, EC 2.3.1.16). Catalysed by acetyl-CoA acyltransferase: E3E15_01920.
5. Tetradecanoyl-CoA <=> trans-Tetradec-2-enoyl-CoA. Tetradecanoyl-CoA + FAD <=> trans-Tetradec-2-enoyl-CoA + FADH2 (R03990, EC 1.3.99.-). Catalysed by acyl-CoA dehydrogenase: E3E15_01930.
6. trans-Tetradec-2-enoyl-CoA <=> (S)-3-Hydroxytetradecanoyl-CoA. Reaction R04740.
7. (S)-3-Hydroxytetradecanoyl-CoA <=> 3-Oxotetradecanoyl-CoA. (S)-3-Hydroxytetradecanoyl-CoA + NAD+ <=> 3-Oxotetradecanoyl-CoA + NADH (R04739, EC 1.1.1.35). Catalysed by 3-hydroxyacyl-CoA dehydrogenase: E3E15_01925.
8. 3-Oxotetradecanoyl-CoA <=> Lauroyl-CoA + Acetyl-CoA. Lauroyl-CoA + Acetyl-CoA <=> CoA + 3-Oxotetradecanoyl-CoA (R03858, EC 2.3.1.16). Catalysed by acetyl-CoA acyltransferase: E3E15_01920.
9. Lauroyl-CoA <=> 2-trans-Dodecenoyl-CoA. Lauroyl-CoA + FAD <=> 2-trans-Dodecenoyl-CoA + FADH2 (R03857, EC 1.3.99.-). Catalysed by acyl-CoA dehydrogenase: E3E15_01930.
10. 2-trans-Dodecenoyl-CoA <=> (S)-3-Hydroxydodecanoyl-CoA. Reaction R04170.
11. (S)-3-Hydroxydodecanoyl-CoA <=> 3-Oxododecanoyl-CoA. (S)-3-Hydroxydodecanoyl-CoA + NAD+ <=> 3-Oxododecanoyl-CoA + NADH + H+ (R04741, EC 1.1.1.35). Catalysed by 3-hydroxyacyl-CoA dehydrogenase: E3E15_01925.
12. 3-Oxododecanoyl-CoA <=> Decanoyl-CoA + Acetyl-CoA. Decanoyl-CoA + Acetyl-CoA <=> CoA + 3-Oxododecanoyl-CoA (R04742, EC 2.3.1.16). Catalysed by acetyl-CoA acyltransferase: E3E15_01920.
13. Decanoyl-CoA <=> trans-Dec-2-enoyl-CoA. Decanoyl-CoA + FAD <=> trans-Dec-2-enoyl-CoA + FADH2 (R04754, EC 1.3.99.-). Catalysed by acyl-CoA dehydrogenase: E3E15_01930.
14. trans-Dec-2-enoyl-CoA <=> (S)-Hydroxydecanoyl-CoA. Reaction R04744.
15. (S)-Hydroxydecanoyl-CoA <=> 3-Oxodecanoyl-CoA. (S)-Hydroxydecanoyl-CoA + NAD+ <=> 3-Oxodecanoyl-CoA + NADH + H+ (R04743, EC 1.1.1.35). Catalysed by 3-hydroxyacyl-CoA dehydrogenase: E3E15_01925.
16. 3-Oxodecanoyl-CoA <=> Octanoyl-CoA + Acetyl-CoA. Octanoyl-CoA + Acetyl-CoA <=> CoA + 3-Oxodecanoyl-CoA (R03778, EC 2.3.1.16). Catalysed by acetyl-CoA acyltransferase: E3E15_01920.
17. Octanoyl-CoA <=> trans-Oct-2-enoyl-CoA. Octanoyl-CoA + FAD <=> trans-Oct-2-enoyl-CoA + FADH2 (R03777, EC 1.3.99.-). Catalysed by acyl-CoA dehydrogenase: E3E15_01930.
18. trans-Oct-2-enoyl-CoA <=> (S)-3-Hydroxyoctanoyl-CoA. Reaction R04746.
19. (S)-3-Hydroxyoctanoyl-CoA <=> 3-Oxooctanoyl-CoA. (S)-3-Hydroxyoctanoyl-CoA + NAD+ <=> 3-Oxooctanoyl-CoA + NADH + H+ (R04745, EC 1.1.1.35). Catalysed by 3-hydroxyacyl-CoA dehydrogenase: E3E15_01925.
20. 3-Oxooctanoyl-CoA <=> Hexanoyl-CoA + Acetyl-CoA. Hexanoyl-CoA + Acetyl-CoA <=> CoA + 3-Oxooctanoyl-CoA (R04747, EC 2.3.1.16). Catalysed by acetyl-CoA acyltransferase: E3E15_01920.
21. Hexanoyl-CoA <=> trans-Hex-2-enoyl-CoA. Hexanoyl-CoA + FAD <=> trans-Hex-2-enoyl-CoA + FADH2 (R04751, EC 1.3.99.-). Catalysed by acyl-CoA dehydrogenase: E3E15_01930.
22. trans-Hex-2-enoyl-CoA <=> (S)-Hydroxyhexanoyl-CoA. Reaction R04749.
23. (S)-Hydroxyhexanoyl-CoA <=> 3-Oxohexanoyl-CoA. (S)-Hydroxyhexanoyl-CoA + NAD+ <=> 3-Oxohexanoyl-CoA + NADH + H+ (R04748, EC 1.1.1.35). Catalysed by 3-hydroxyacyl-CoA dehydrogenase: E3E15_01925.
24. 3-Oxohexanoyl-CoA <=> Butanoyl-CoA + Acetyl-CoA. Acetyl-CoA + Butanoyl-CoA <=> CoA + 3-Oxohexanoyl-CoA (R01177, EC 2.3.1.16). Catalysed by acetyl-CoA acyltransferase: E3E15_01920.
25. Butanoyl-CoA <=> Crotonoyl-CoA. Butanoyl-CoA + FAD <=> FADH2 + Crotonoyl-CoA (R01175, EC 1.3.99.-). Catalysed by acyl-CoA dehydrogenase: E3E15_01930.
26. Crotonoyl-CoA <=> (S)-3-Hydroxybutanoyl-CoA. Reaction R03026.
27. (S)-3-Hydroxybutanoyl-CoA <=> Acetoacetyl-CoA. (S)-3-Hydroxybutanoyl-CoA + NAD+ <=> Acetoacetyl-CoA + NADH + H+ (R01975, EC 1.1.1.35). Catalysed by 3-hydroxyacyl-CoA dehydrogenase: E3E15_01925.
28. Acetoacetyl-CoA <=> Acetyl-CoA. 2 Acetyl-CoA <=> CoA + Acetoacetyl-CoA (R00238, EC 2.3.1.16). Catalysed by acetyl-CoA acyltransferase: E3E15_01920.

Reaction sequence 31 (genes listed for only part of it)
1. GTP <=> Formamidopyrimidine nucleoside triphosphate. GTP + H2O <=> Formamidopyrimidine nucleoside triphosphate (R00428, EC 3.5.4.16). Catalysed by GTP cyclohydrolase IA: folE (E3E15_04005).
2. Formamidopyrimidine nucleoside triphosphate <=> 2,5-Diaminopyrimidine nucleoside triphosphate. Formamidopyrimidine nucleoside triphosphate + H2O <=> 2,5-Diaminopyrimidine nucleoside triphosphate + Formate (R05046, EC 3.5.4.16). Catalysed by GTP cyclohydrolase IA: folE.
3. 2,5-Diaminopyrimidine nucleoside triphosphate <=> 2,5-Diamino-6-(5'-triphosphoryl-3',4'-trihydroxy-2'-oxopentyl)-amino-4-oxopyrimidine (R05048, EC 3.5.4.16). Catalysed by GTP cyclohydrolase IA: folE.
4. 2,5-Diamino-6-(5'-triphosphoryl-3',4'-trihydroxy-2'-oxopentyl)-amino-4-oxopyrimidine <=> 7,8-Dihydroneopterin 3'-triphosphate. 7,8-Dihydroneopterin 3'-triphosphate + H2O <=> 2,5-Diamino-6-(5'-triphosphoryl-3',4'-trihydroxy-2'-oxopentyl)-amino-4-oxopyrimidine (R04639, EC 3.5.4.16). Catalysed by GTP cyclohydrolase IA: folE.
5. 7,8-Dihydroneopterin 3'-triphosphate <=> Dihydroneopterin phosphate. Reaction R04638.
6. Dihydroneopterin phosphate <=> 7,8-Dihydroneopterin. Reaction R04621.
7. 7,8-Dihydroneopterin <=> 6-(Hydroxymethyl)-7,8-dihydropterin. 7,8-Dihydroneopterin <=> Glycolaldehyde + 6-(Hydroxymethyl)-7,8-dihydropterin (R03504, EC 4.1.2.25). Catalysed by 7,8-dihydroneopterin aldolase/epimerase/oxygenase: folB (E3E15_04045).
8. 6-(Hydroxymethyl)-7,8-dihydropterin <=> 6-Hydroxymethyl-7,8-dihydropterin diphosphate. ATP + 6-(Hydroxymethyl)-7,8-dihydropterin <=> AMP + 6-Hydroxymethyl-7,8-dihydropterin diphosphate (R03503, EC 2.7.6.3). Catalysed by 2-amino-4-hydroxy-6-hydroxymethyldihydropteridine diphosphokinase / dihydropteroate synthase: folP (E3E15_04050).
9. From the product of step 7: 6-(Hydroxymethyl)-7,8-dihydropterin <=> Dihydropteroate. 6-(Hydroxymethyl)-7,8-dihydropterin + 4-Aminobenzoate <=> Dihydropteroate + H2O (R03066, EC 2.5.1.15). Catalysed by 2-amino-4-hydroxy-6-hydroxymethyldihydropteridine diphosphokinase / dihydropteroate synthase: folP.
10. From the product of step 8: 6-Hydroxymethyl-7,8-dihydropterin diphosphate <=> Dihydropteroate. 6-Hydroxymethyl-7,8-dihydropterin diphosphate + 4-Aminobenzoate <=> Diphosphate + Dihydropteroate (R03067, EC 2.5.1.15). Catalysed by 2-amino-4-hydroxy-6-hydroxymethyldihydropteridine diphosphokinase / dihydropteroate synthase: folP.
11. Dihydropteroate <=> Dihydrofolate. ATP + Dihydropteroate + L-Glutamate <=> ADP + Orthophosphate + Dihydrofolate (R02237, EC 6.3.2.12, 6.3.2.17). Catalysed by dihydrofolate synthase / folylpolyglutamate synthase: E3E15_06805.
12. Dihydrofolate <=> Tetrahydrofolate. Tetrahydrofolate + NAD+ <=> Dihydrofolate + NADH + H+ (R00936, EC 1.5.1.3). Catalysed by dihydrofolate reductase: E3E15_07030. Alternatively: Tetrahydrofolate + NADP+ <=> Dihydrofolate + NADPH + H+ (R00939, EC 1.5.1.3). Catalysed by dihydrofolate reductase: E3E15_07030.

Reaction sequence 32 (genes listed for only part of it)
1. UDP-N-acetyl-alpha-D-glucosamine <=> UDP-3-O-(3-hydroxytetradecanoyl)-N-acetylglucosamine. (3R)-3-Hydroxytetradecanoyl-[acyl-carrier protein] + UDP-N-acetyl-alpha-D-glucosamine <=> Acyl-carrier protein + UDP-3-O-(3-hydroxytetradecanoyl)-N-acetylglucosamine (R04567, EC 2.3.1.129). Catalysed by UDP-N-acetylglucosamine acyltransferase: lpxA (E3E15_01460).
2. UDP-3-O-(3-hydroxytetradecanoyl)-N-acetylglucosamine <=> UDP-3-O-(3-hydroxytetradecanoyl)-D-glucosamine. UDP-3-O-(3-hydroxytetradecanoyl)-N-acetylglucosamine + H2O <=> UDP-3-O-(3-hydroxytetradecanoyl)-D-glucosamine + Acetate (R04587, EC 3.5.1.108). Catalysed by UDP-3-O-[3-hydroxymyristoyl] N-acetylglucosamine deacetylase: E3E15_00480.
3. UDP-3-O-(3-hydroxytetradecanoyl)-D-glucosamine <=> UDP-2,3-bis(3-hydroxytetradecanoyl)glucosamine. UDP-3-O-(3-hydroxytetradecanoyl)-D-glucosamine + (3R)-3-Hydroxytetradecanoyl-[acyl-carrier protein] <=> UDP-2,3-bis(3-hydroxytetradecanoyl)glucosamine + Acyl-carrier protein (R04550, EC 2.3.1.191). Catalysed by UDP-3-O-[3-hydroxymyristoyl] glucosamine N-acyltransferase: lpxD (E3E15_01450), lpxD (E3E15_07530).
4. UDP-2,3-bis(3-hydroxytetradecanoyl)glucosamine <=> Lipid X. UDP-2,3-bis(3-hydroxytetradecanoyl)glucosamine + H2O <=> UMP + Lipid X (R04549, EC 3.6.1.54). Catalysed by UDP-2,3-diacylglucosamine hydrolase: E3E15_05740.
5. UDP-2,3-bis(3-hydroxytetradecanoyl)glucosamine + Lipid X <=> Lipid A disaccharide. UDP-2,3-bis(3-hydroxytetradecanoyl)glucosamine + Lipid X <=> UDP + Lipid A disaccharide (R04606, EC 2.4.1.182). Catalysed by lipid-A-disaccharide synthase: lpxB (E3E15_01465).
6. Lipid A disaccharide <=> 2,3,2'3'-Tetrakis(3-hydroxytetradecanoyl)-D-glucosaminyl-1,6-beta-D-glucosamine 1,4'-bisphosphate. ATP + Lipid A disaccharide <=> ADP + 2,3,2'3'-Tetrakis(3-hydroxytetradecanoyl)-D-glucosaminyl-1,6-beta-D-glucosamine 1,4'-bisphosphate (R04657, EC 2.7.1.130). Catalysed by tetraacyldisaccharide 4'-kinase: E3E15_06565.
7. 2,3,2'3'-Tetrakis(3-hydroxytetradecanoyl)-D-glucosaminyl-1,6-beta-D-glucosamine 1,4'-bisphosphate <=> 3-Deoxy-D-manno-octulosonyl-lipid IV(A). 2,3,2'3'-Tetrakis(3-hydroxytetradecanoyl)-D-glucosaminyl-1,6-beta-D-glucosamine 1,4'-bisphosphate + CMP-3-deoxy-D-manno-octulosonate <=> 3-Deoxy-D-manno-octulosonyl-lipid IV(A) + CMP (R04658, EC 2.4.99.12). Catalysed by 3-deoxy-D-manno-octulosonic-acid transferase: E3E15_01500.
8. 3-Deoxy-D-manno-octulosonyl-lipid IV(A) <=> KDO2-lipid IVA. 3-Deoxy-D-manno-octulosonyl-lipid IV(A) + CMP-3-deoxy-D-manno-octulosonate <=> KDO2-lipid IVA + CMP (R05074, EC 2.4.99.13). Catalysed by 3-deoxy-D-manno-octulosonic-acid transferase: E3E15_01500.
9. KDO2-lipid IVA <=> Lauroyl-KDO2-lipid IV(A). Dodecanoyl-[acyl-carrier protein] + KDO2-lipid IVA <=> Lauroyl-KDO2-lipid IV(A) + Acyl-carrier protein (R05146, EC 2.3.1.241). Catalysed by Kdo2-lipid IVA lauroyltransferase/acyltransferase: E3E15_00320, E3E15_00325.
10. Lauroyl-KDO2-lipid IV(A) <=> KDO2-lipid A. Reaction R05075.

Reaction sequence 33 (genes listed for only part of it)
1. alpha-D-Glucose <=> alpha-D-Glucose 6-phosphate. Reaction R01786 (glk), as in step 1 of reaction sequence 23.
2. alpha-D-Glucose 6-phosphate <=> D-Fructose 6-phosphate (R13199, EC 5.3.1.9). Catalysed by glucose-6-phosphate isomerase: E3E15_02420.
3. D-Fructose 6-phosphate <=> D-Fructose 1,6-bisphosphate. Reaction R00756 or R05805.
4. D-Fructose 1,6-bisphosphate <=> Glycerone phosphate + D-Glyceraldehyde 3-phosphate. Reaction R01068 (E3E15_05835), as in step 7 of reaction sequence 6.
5. Glycerone phosphate <=> D-Glyceraldehyde 3-phosphate. Reaction R01015 (E3E15_07575), as in step 6 of reaction sequence 6.
6. D-Glyceraldehyde 3-phosphate <=> 3-Phospho-D-glyceroyl phosphate. Reaction R01061 (gap), as in step 5 of reaction sequence 6.
7. 3-Phospho-D-glyceroyl phosphate <=> 3-Phospho-D-glycerate. Reaction R01512 (E3E15_05825), as in step 4 of reaction sequence 6.
8. 3-Phospho-D-glycerate <=> 2-Phospho-D-glycerate. Reaction R01518 (E3E15_02330), as in step 3 of reaction sequence 6.
9. 2-Phospho-D-glycerate <=> Phosphoenolpyruvate. Reaction R00658 (E3E15_05040), as in step 2 of reaction sequence 6.
10. Phosphoenolpyruvate <=> Pyruvate. ATP + Pyruvate <=> ADP + Phosphoenolpyruvate (R00200, EC 2.7.1.40). Catalysed by pyruvate kinase: pyk (E3E15_05830).

Reaction sequence 34 (genes listed for only part of it)
1. L-Glutamate <=> L-Glutamyl-tRNA(Glu). tRNA(Glu) + L-Glutamate + ATP <=> L-Glutamyl-tRNA(Glu) + Diphosphate + AMP (R05578, EC 6.1.1.17). Catalysed by glutamyl-tRNA synthetase: gltX (E3E15_00870).
2. L-Glutamyl-tRNA(Glu) <=> (S)-4-Amino-5-oxopentanoate. L-Glutamyl-tRNA(Glu) + NADPH + H+ <=> (S)-4-Amino-5-oxopentanoate + tRNA(Glu) + NADP+ (R04109, EC 1.2.1.70). Catalysed by glutamyl-tRNA reductase: E3E15_06320.
3. (S)-4-Amino-5-oxopentanoate <=> 5-Aminolevulinate. 5-Aminolevulinate <=> (S)-4-Amino-5-oxopentanoate (R02272, EC 5.4.3.8). Catalysed by glutamate-1-semialdehyde 2,1-aminomutase: hemL (E3E15_04060).
4. 5-Aminolevulinate <=> Porphobilinogen. 2 5-Aminolevulinate <=> Porphobilinogen + 2 H2O (R00036, EC 4.2.1.24). Catalysed by porphobilinogen synthase: hemB (E3E15_05310).
5. Porphobilinogen <=> Hydroxymethylbilane. 4 Porphobilinogen + H2O <=> Hydroxymethylbilane + 4 Ammonia (R00084, EC 2.5.1.61). Catalysed by hydroxymethylbilane synthase: hemC (E3E15_00065).
6. Hydroxymethylbilane <=> Uroporphyrinogen III. Hydroxymethylbilane <=> Uroporphyrinogen III + H2O (R03165, EC 4.2.1.75). Catalysed by uroporphyrinogen-III synthase: E3E15_02130.
7. Uroporphyrinogen III <=> Coproporphyrinogen III. Uroporphyrinogen III <=> Coproporphyrinogen III + 4 CO2 (R03197, EC 4.1.1.37). Catalysed by uroporphyrinogen decarboxylase: E3E15_00765.
8. Coproporphyrinogen III <=> Protoporphyrinogen IX. Coproporphyrinogen III + Oxygen <=> Protoporphyrinogen IX + 2 CO2 + 2 H2O (R03220, EC 1.3.3.3). Catalysed by coproporphyrinogen III oxidase: hemF (E3E15_04655).
9. Protoporphyrinogen IX <=> Protoporphyrin. Reaction R03222 or R09489 or R12605.
10. Protoporphyrin <=> Heme. Protoporphyrin + Fe2+ <=> Heme + 2 H+ (R00310, EC 4.98.1.1). Catalysed by protoporphyrin/coproporphyrin ferrochelatase: E3E15_03705.

Reaction sequence 35 (genes listed for only part of it)
1. GTP <=> 2,5-Diamino-6-(5-phospho-D-ribosylamino)pyrimidin-4(3H)-one. GTP + 4 H2O <=> Formate + 2,5-Diamino-6-(5-phospho-D-ribosylamino)pyrimidin-4(3H)-one + 2 Orthophosphate (R00425, EC 3.5.4.25). Catalysed by 3,4-dihydroxy 2-butanone 4-phosphate synthase / GTP cyclohydrolase II: ribB (E3E15_07495).
2. 2,5-Diamino-6-(5-phospho-D-ribosylamino)pyrimidin-4(3H)-one <=> 5-Amino-6-(5'-phosphoribosylamino)uracil. 2,5-Diamino-6-(5-phospho-D-ribosylamino)pyrimidin-4(3H)-one + H2O <=> 5-Amino-6-(5'-phosphoribosylamino)uracil + Ammonia (R03459, EC 3.5.4.26). Catalysed by diaminohydroxyphosphoribosylaminopyrimidine deaminase / 5-amino-6-(5-phosphoribosylamino)uracil reductase: ribD (E3E15_07485).
3. 5-Amino-6-(5'-phosphoribosylamino)uracil <=> 5-Amino-6-(5'-phospho-D-ribitylamino)uracil. 5-Amino-6-(5'-phospho-D-ribitylamino)uracil + NADP+ <=> 5-Amino-6-(5'-phosphoribosylamino)uracil + NADPH + H+ (R03458, EC 1.1.1.193). Catalysed by diaminohydroxyphosphoribosylaminopyrimidine deaminase / 5-amino-6-(5-phosphoribosylamino)uracil reductase: ribD.
4. 5-Amino-6-(5'-phospho-D-ribitylamino)uracil <=> 5-Amino-6-(1-D-ribitylamino)uracil. Reaction R07280.
5. New starting compound: D-Ribulose 5-phosphate <=> L-3,4-Dihydroxybutan-2-one 4-phosphate. D-Ribulose 5-phosphate <=> L-3,4-Dihydroxybutan-2-one 4-phosphate + Formate (R07281, EC 4.1.99.12). Catalysed by 3,4-dihydroxy 2-butanone 4-phosphate synthase / GTP cyclohydrolase II: ribB.
6. 5-Amino-6-(1-D-ribitylamino)uracil + L-3,4-Dihydroxybutan-2-one 4-phosphate <=> 6,7-Dimethyl-8-(D-ribityl)lumazine. 5-Amino-6-(1-D-ribitylamino)uracil + L-3,4-Dihydroxybutan-2-one 4-phosphate <=> 6,7-Dimethyl-8-(D-ribityl)lumazine + 2 H2O + Orthophosphate (R04457, EC 2.5.1.78). Catalysed by 6,7-dimethyl-8-ribityllumazine synthase: E3E15_07500.
7. 6,7-Dimethyl-8-(D-ribityl)lumazine <=> Riboflavin. 2 6,7-Dimethyl-8-(D-ribityl)lumazine <=> Riboflavin + 5-Amino-6-(1-D-ribitylamino)uracil (R00066, EC 2.5.1.9). Catalysed by riboflavin synthase: E3E15_07490.
8. Riboflavin <=> FMN. ATP + Riboflavin <=> ADP + FMN (R00549, EC 2.7.1.26). Catalysed by riboflavin kinase / FMN adenylyltransferase: ribF (E3E15_06210).
9. FMN <=> FAD. ATP + FMN <=> Diphosphate + FAD (R00161, EC 2.7.7.2). Catalysed by riboflavin kinase / FMN adenylyltransferase: ribF.

Reaction sequence 36 (genes listed for only part of it)
1. beta-D-Glucose 6-phosphate <=> D-Glucono-1,5-lactone 6-phosphate. Reaction R02736 or R10907.
2. D-Glucono-1,5-lactone 6-phosphate <=> 6-Phospho-D-gluconate. D-Glucono-1,5-lactone 6-phosphate + H2O <=> 6-Phospho-D-gluconate (R02035, EC 3.1.1.31). Catalysed by 6-phosphogluconolactonase: E3E15_00430.
3. 6-Phospho-D-gluconate <=> D-Ribulose 5-phosphate. Reaction R01528 or R10221.
4. D-Ribulose 5-phosphate <=> D-Xylulose 5-phosphate. Reaction R01529 (rpe), as in step 4 of reaction sequence 14.
5. From the product of step 3: D-Ribulose 5-phosphate <=> D-Ribose 5-phosphate. Reaction R01056 (rpiA), as in step 5 of reaction sequence 14.
6. D-Ribose 5-phosphate + D-Xylulose 5-phosphate <=> Sedoheptulose 7-phosphate + D-Glyceraldehyde 3-phosphate. Reaction R01641 (tkt), as in step 3 of reaction sequence 14.
7. Sedoheptulose 7-phosphate + D-Glyceraldehyde 3-phosphate <=> D-Erythrose 4-phosphate + D-Fructose 6-phosphate. Reaction R08575 (tal), as in step 2 of reaction sequence 14.
8. D-Erythrose 4-phosphate + D-Xylulose 5-phosphate <=> D-Fructose 6-phosphate + D-Glyceraldehyde 3-phosphate. Reaction R01067 (tkt), as in step 1 of reaction sequence 14.
9. D-Fructose 6-phosphate <=> alpha-D-Glucose 6-phosphate. Reaction R13199 (E3E15_02420), as in step 2 of reaction sequence 33.
10. alpha-D-Glucose 6-phosphate <=> beta-D-Glucose 6-phosphate (R02739, EC 5.3.1.9). Catalysed by glucose-6-phosphate isomerase: E3E15_02420.

Reaction sequence 37 (genes listed for only part of it)
1. Chorismate <=> 4-Hydroxybenzoate. 4-Hydroxybenzoate + Pyruvate <=> Chorismate (R01302, EC 4.1.3.40). Catalysed by chorismate lyase: E3E15_05485.
2. 4-Hydroxybenzoate + all-trans-Polyprenyl diphosphate <=> 4-Hydroxy-3-polyprenylbenzoate. all-trans-Polyprenyl diphosphate + 4-Hydroxybenzoate <=> 4-Hydroxy-3-polyprenylbenzoate + Diphosphate (R05000, EC 2.5.1.39). Catalysed by 4-hydroxybenzoate polyprenyltransferase: E3E15_05490.
3. 4-Hydroxy-3-polyprenylbenzoate <=> 2-Polyprenylphenol. Reaction R04985.
4. 2-Polyprenylphenol <=> 2-Polyprenyl-6-hydroxyphenol. 2-Polyprenylphenol + NADPH + H+ + Oxygen <=> 2-Polyprenyl-6-hydroxyphenol + NADP+ + H2O (R08768, EC 1.14.13.240). Catalysed by 2-polyprenylphenol 6-hydroxylase: E3E15_03120.
5. 2-Polyprenyl-6-hydroxyphenol <=> 2-Polyprenyl-6-methoxyphenol. 2-Polyprenyl-6-hydroxyphenol + S-Adenosyl-L-methionine <=> 2-Polyprenyl-6-methoxyphenol + S-Adenosyl-L-homocysteine (R08769, EC 2.1.1.222). Catalysed by 2-polyprenyl-6-hydroxyphenyl methylase / 3-demethylubiquinone-9 3-methyltransferase: ubiG (E3E15_01805).
6. 2-Polyprenyl-6-methoxyphenol <=> 2-Methoxy-6-all-trans-polyprenyl-1,4-benzoquinol. 2-Polyprenyl-6-methoxyphenol + Oxygen <=> 2-Methoxy-6-all-trans-polyprenyl-1,4-benzoquinol + H2O (R12658, EC 1.14.13.-). Catalysed by 2-octaprenyl-6-methoxyphenol hydroxylase: E3E15_03115.
7. 2-Methoxy-6-all-trans-polyprenyl-1,4-benzoquinol <=> 5-Methoxy-2-methyl-3-(all-trans-polyprenyl)benzene-1,4-diol. S-Adenosyl-L-methionine + 2-Methoxy-6-all-trans-polyprenyl-1,4-benzoquinol <=> S-Adenosyl-L-homocysteine + 5-Methoxy-2-methyl-3-(all-trans-polyprenyl)benzene-1,4-diol (R09737, EC 2.1.1.201). Catalysed by demethylmenaquinone methyltransferase / 2-methoxy-6-polyprenyl-1,4-benzoquinol methylase: ubiE (E3E15_06140).
8. 5-Methoxy-2-methyl-3-(all-trans-polyprenyl)benzene-1,4-diol <=> 3-Demethylubiquinol. 5-Methoxy-2-methyl-3-(all-trans-polyprenyl)benzene-1,4-diol + Reduced acceptor + Oxygen <=> 3-Demethylubiquinol + Acceptor + H2O (R12067, EC 1.14.99.60). Catalysed by 3-demethoxyubiquinol 3-hydroxylase: coq7 (E3E15_03330).
9. 3-Demethylubiquinol <=> Ubiquinol. S-Adenosyl-L-methionine + 3-Demethylubiquinol <=> S-Adenosyl-L-homocysteine + Ubiquinol (R12657, EC 2.1.1.64). Catalysed by 2-polyprenyl-6-hydroxyphenyl methylase / 3-demethylubiquinone-9 3-methyltransferase: ubiG.

Reaction sequence 38
1. D-Glyceraldehyde 3-phosphate + Pyruvate <=> 1-Deoxy-D-xylulose 5-phosphate. Pyruvate + D-Glyceraldehyde 3-phosphate <=> 1-Deoxy-D-xylulose 5-phosphate + CO2 (R05636, EC 2.2.1.7). Catalysed by 1-deoxy-D-xylulose-5-phosphate synthase: E3E15_04100.
2. 1-Deoxy-D-xylulose 5-phosphate <=> 2-C-Methyl-D-erythritol 4-phosphate. 2-C-Methyl-D-erythritol 4-phosphate + NADP+ <=> 1-Deoxy-D-xylulose 5-phosphate + NADPH + H+ (R05688, EC 1.1.1.267). Catalysed by 1-deoxy-D-xylulose-5-phosphate reductoisomerase: E3E15_01435.

This pathway is Metabolic pathways - Allofrancisella frigidaquae.
KEGG pathway afri01100
